Cardiolipin Biosynthesis CL(18:4(6Z,9Z,12Z,15Z)/16:0/18:2(9Z,12Z)/22:5(4Z,7Z,10Z,13Z,16Z)) (SMP0297220)

Organism: Mus musculus
Category: Metabolite Pathway / Metabolic

Description
Cardiolipin (CL) is an important component of the inner mitochondrial membrane where it constitutes about 20% of the total lipid composition. It is essential for the optimal function of numerous enzymes that are involved in mitochondrial energy metabolism (Wikipedia). Cardiolipin biosynthesis occurs mainly in the mitochondria, but there also exists an alternative synthesis route for CDP-diacylglycerol that takes place in the endoplasmic reticulum. This second route may supplement this pathway. All membrane-localized enzymes are coloured dark green in the image. First, dihydroxyacetone phosphate (or glycerone phosphate) from glycolysis is used by the cytosolic enzyme glycerol-3-phosphate dehydrogenase [NAD(+)] to synthesize sn-glycerol 3-phosphate. Second, the mitochondrial outer membrane enzyme glycerol-3-phosphate acyltransferase esterifies an acyl-group to the sn-1 position of sn-glycerol 3-phosphate to form 1-acyl-sn-glycerol 3-phosphate (lysophosphatidic acid or LPA). Third, the enzyme 1-acyl-sn-glycerol-3-phosphate acyltransferase converts LPA into phosphatidic acid (PA or 1,2-diacyl-sn-glycerol 3-phosphate) by esterifying an acyl-group to the sn-2 position of the glycerol backbone. PA is then transferred to the inner mitochondrial membrane to continue cardiolipin synthesis. Fourth, magnesium-dependent phosphatidate cytidylyltransferase catalyzes the conversion of PA into CDP-diacylglycerol. Fifth, CDP-diacylglycerol--glycerol-3-phosphate 3-phosphatidyltransferase synthesizes phosphatidylglycerophosphate (PGP). Sixth, phosphatidylglycerophosphatase and protein-tyrosine phosphatase dephosphorylates PGP to form phosphatidylglycerol (PG). Last, cardiolipin synthase catalyzes the synthesis of cardiolipin by transferring a phosphatidyl group from a second CDP-diacylglycerol to PG. It requires a divalent metal cation cofactor.

References
PMID 3027100, PMID 3755721, PMID 3015943, PMID 1721057, PMID 16682971, PMID 16141072